Path2Models BMID000000141528: Selenocompound metabolism
Organism: Rickettsia prowazekii str. Chernikova
3 reactions and 3 genes.
The model assigns no subsystems; reactions are grouped by the KEGG pathway of their KEGG reaction, so a group may be only a fragment of its pathway. Arrows are two-way because the pipeline did not curate directions.

reaction | equation | compartment | EC | gene rule | PMID
Hydrogen selenide:NADP+ oxidoreductase | 2 H(+) + 3 H2O + 3 NADP(+) + hydrogen selenide <=> 5 H(+) + selenous acid + 3 NADPH | intracellular | 1.8.1.2, 1.8.1.9 | trxB [M9W_02165] or M9W_RS02590 [M9W_02475] | -
Selenomethionine:tRNAMet ligase (AMP-forming) | diphosphate(3-) + AMP + Sem-tRNA(Met) <=> L-selenomethionine + ATP + tRNA(Met) | intracellular | 6.1.1.10 | metG [M9W_03280] | -
methaneselenol:NADP+ oxidoreductase | 2 H2O + 2 NADP(+) + methylselenol <=> 2 H(+) + Methylselenic acid + 2 NADPH | intracellular | 1.8.1.9 | trxB [M9W_02165] or M9W_RS02590 [M9W_02475] | -

Genes: trxB, M9W_RS02590, metG